AGORA2 Bacillus cereus ATCC 14579: Purine synthesis
Organism: Bacillus cereus ATCC 14579
11 reactions and 19 genes.

1. adenylsuccinate lyase (ADSL1r), EC 4.3.2.2
   N6-(1,2-Dicarboxyethyl)-AMP <-> AMP + Fumarate  (cytosol)
   Genes: (BC0325 or NP_830164.1) or (NP_830164.1 or BC0325)

2. adenylosuccinate lyase (ADSL2r), EC 4.3.2.2
   (S)-2-[5-Amino-1-(5-phospho-D-ribosyl)imidazole-4-carboxamido]succinate <-> 5-Amino-1-(5-Phospho-D-ribosyl)imidazole-4-carboxamide + Fumarate  (cytosol)
   Genes: (BC0325 or NP_830164.1) or (NP_830164.1 or BC0325)

3. Phosphoribosylaminoimidazolecarboxamide Formyltransferase (AICART), EC 2.1.2.3
   10-Formyltetrahydrofolate + 5-Amino-1-(5-Phospho-D-ribosyl)imidazole-4-carboxamide <-> 5-Formamido-1-(5-phospho-D-ribosyl)imidazole-4-carboxamide + 5,6,7,8-Tetrahydrofolate  (cytosol)
   Genes: BC0333 and BC0333

4. IMP Cyclohydrolase (IMPC), EC 2.1.2.3, 3.5.4.10
   H2O + IMP <-> 5-Formamido-1-(5-phospho-D-ribosyl)imidazole-4-carboxamide  (cytosol)
   Genes: BC0333 and BC0333

5. Glutamine Phosphoribosyldiphosphate Amidotransferase (GLUPRT), EC 2.4.2.14
   L-glutamine + H2O + 5-Phospho-alpha-D-ribose 1-diphosphate -> L-glutamate + Diphosphate + 5-Phospho-beta-D-ribosylamine  (cytosol)
   Genes: (BC0330 or NP_830169.1) or (NP_831018.1 or BC1234)

6. phosphoribosylglycinamide synthetase (PRAGS), EC 6.3.4.13
   ATP + Glycine + 5-Phospho-beta-D-ribosylamine -> ADP + N1-(5-Phospho-D-ribosyl)glycinamide + H+ + phosphate  (cytosol)
   Genes: NP_830173.1 or BC0334

7. phosphoribosylglycinamide formyltransferase, irreversible (GARFTi), EC 2.1.2.2
   10-Formyltetrahydrofolate + N1-(5-Phospho-D-ribosyl)glycinamide -> N2-Formyl-N1-(5-phospho-D-ribosyl)glycinamide + H+ + 5,6,7,8-Tetrahydrofolate  (cytosol)
   Genes: (NP_830171.1 or BC0332) or (NP_830171.1 or BC0332)

8. Phosphoribosylformylglycinamidine Synthase (PRFGS), EC 6.3.5.3
   ATP + N2-Formyl-N1-(5-phospho-D-ribosyl)glycinamide + L-glutamine + H2O -> ADP + 2-(Formamido)-N1-(5-phospho-D-ribosyl)acetamidine + L-glutamate + H+ + phosphate  (cytosol)
   Genes: BC0327 and BC0328 and BC0329

9. phosphoribosylaminoimidazole synthase (PRAIS), EC 6.3.3.1
   ATP + 2-(Formamido)-N1-(5-phospho-D-ribosyl)acetamidine -> ADP + 5-amino-1-(5-phospho-D-ribosyl)imidazole + 2 H+ + phosphate  (cytosol)
   Genes: BC0331 or BC0331

10. Phosphoribosylaminoimidazole carboxylase (AIRC4), EC 4.1.1.21
   5-amino-1-(5-phospho-D-ribosyl)imidazole + ATP + Bicarbonate -> 5-amino-1-(5-phospho-D-ribosyl)imidazole-4-carboxylate + ADP + H+ + phosphate  (cytosol)
   Genes: BC0324 and BC0323

11. phosphoribosylaminoimidazolesuccinocarboxamide synthase (PRASCSi), EC 6.3.2.6
   5-amino-1-(5-phospho-D-ribosyl)imidazole-4-carboxylate + L-aspartate + ATP -> (S)-2-[5-Amino-1-(5-phospho-D-ribosyl)imidazole-4-carboxamido]succinate + ADP + H+ + phosphate  (cytosol)
   Genes: (NP_830165.2 or BC0326) or BC0331